One subsystem of OVCAR_4_Zielinski_2017_core (PhysiCelldFBA/dfba_sbml_models), a genome-scale metabolic model of Homo sapiens: 6 reactions and 7 genes.
The model file names no subsystems; reactions are grouped by the subsystem or pathway that their identifiers have in BiGG, VMH, KEGG or MetaCyc, so a group may be only a fragment of its pathway.

- 2 H+ + Hydroxymethylglutaryl-CoA + 2 NADPH => CoA + (R)-Mevalonate + 2 NADP+ in the peroxisome. Hydroxymethylglutaryl CoA reductase (ir) (EC 1.1.1.34), encoded by HMGCR.
- ATP + (R)-Mevalonate => (R)-5-Phosphomevalonate + ADP + H+ in the peroxisome. mevalonate kinase (atp) (EC 2.7.1.36), encoded by MVK.
- (R)-5-Phosphomevalonate + ATP => (R)-5-Diphosphomevalonate + ADP in the peroxisome. phosphomevalonate kinase (EC 2.7.4.2), encoded by PMVK.
- (R)-5-Diphosphomevalonate + ATP => ADP + CO2 + Isopentenyl diphosphate + Phosphate in the peroxisome. diphosphomevalonate decarboxylase (EC 4.1.1.33), encoded by MVD.
- Isopentenyl diphosphate <=> Dimethylallyl diphosphate in the peroxisome. isopentenyl-diphosphate D-isomerase (EC 5.3.3.2), encoded by IDI1 or IDI2.
- (S)-Squalene-2,3-epoxide => Lanosterol in the endoplasmic reticulum. lanosterol synthase (EC 5.4.99.7), encoded by LSS.

Subsystem: Steroid biosynthesis